AGORA 1.03 Coprobacillus sp. 29_1: Pyrimidine synthesis
Organism: Coprobacillus sp. 29_1
25 reactions and 22 genes.

- 2 ATP + L-glutamine + H2O + Bicarbonate => 2 ADP + Carbamoyl phosphate + L-glutamate(1-) + 2 H+ + phosphate in the cytosol. Carbamoyl-Phosphate Synthase (Glutamine-Hydrolysing) (EC 6.3.5.5), encoded by 469596.3.peg.2170 or (469596.3.peg.2180 and 469596.3.peg.2181).
- L-aspartate(1-) + Carbamoyl phosphate => N-Carbamoyl-L-aspartate + H+ + phosphate in the cytosol. aspartate carbamoyltransferase (EC 2.1.3.2), encoded by 469596.3.peg.2724.
- (S)-dihydroorotate + H2O <=> N-Carbamoyl-L-aspartate + H+ in the cytosol. Dihydroorotase (EC 3.5.2.3), encoded by 469596.3.peg.2723.
- ATP + L-glutamine + H2O + UTP => ADP + CTP + L-glutamate(1-) + 2 H+ + phosphate in the cytosol. CTP Synthase (Glutamine) (EC 6.3.4.2), encoded by 469596.3.peg.2136.
- (S)-dihydroorotate + Ubiquinone-8 => Orotate + Ubiquinol-8 in the cytosol. dihydoorotic acid dehydrogenase (quinone8), encoded by 469596.3.peg.2721 and 469596.3.peg.2722 and 469596.3.peg.2988.
- Orotate + 5-Phospho-alpha-D-ribose 1-diphosphate => Orotidine 5-phosphate + Diphosphate in the cytosol. Orotidine-5-phosphate pyrophosphate phosphoribosyltransferase, encoded by 469596.3.peg.289.
- H+ + Orotidine 5-phosphate => CO2 + UMP in the cytosol. Orotidine-5-Phosphate Decarboxylase (EC 4.1.1.23), encoded by 469596.3.peg.288.
- (S)-dihydroorotate + Menaquinone 8 => Menaquinol 8 + Orotate in the cytosol. dihydroorotic acid (menaquinone-8), encoded by 469596.3.peg.2721 and 469596.3.peg.2722.
- (S)-dihydroorotate + Fumarate => Orotate + Succinate in the cytosol. Fumarate dependent DHORD (EC 1.3.98.1), no gene assigned.
- (S)-dihydroorotate + O2 => Hydrogen peroxide + Orotate in the cytosol. (S)-Dihydroorotateoxygen oxidoreductase (EC 1.3.99.11), encoded by 469596.3.peg.2721 and 469596.3.peg.2722 and 469596.3.peg.2988.
- ATP + Uridine => ADP + H+ + UMP in the cytosol. Uridine Kinase (ATP:Uridine) (EC 2.7.1.213, 2.7.1.48), encoded by 469596.3.peg.325 or 469596.3.peg.753.
- Cytidine + dCTP => CMP + dCDP + H+ in the cytosol. cytidine kinase (dCTP:Cytidine), encoded by 469596.3.peg.325.
- Cytidine + dUTP => CMP + dUDP + H+ in the cytosol. cytidine kinase (dUTP:Cytidine), encoded by 469596.3.peg.325.
- Cytidine + dATP => CMP + dADP + H+ in the cytosol. cytidine kinase (dATP:Cytidine), encoded by 469596.3.peg.325.
- Cytidine + dGTP => CMP + dGDP + H+ in the cytosol. cytidine kinase (dGTP:Cytidine), encoded by 469596.3.peg.325.
- Cytidine + dTTP => CMP + dTDP + H+ in the cytosol. cytidine kinase (dTTP:Cytidine), encoded by 469596.3.peg.325.
- GTP + Uridine => GDP + H+ + UMP in the cytosol. uridine kinase (GTP:Uridine) (EC 2.7.1.48), encoded by 469596.3.peg.325 or 469596.3.peg.753.
- ITP(3-) + Uridine => H+ + IDP(3-) + UMP in the cytosol. Urik3 (EC 2.7.1.48), encoded by 469596.3.peg.325 or 469596.3.peg.753.
- Uridine + UTP => H+ + UDP + UMP in the cytosol. uridine kinase (UTP:Uridine), encoded by 469596.3.peg.325.
- dCTP + Uridine => dCDP + H+ + UMP in the cytosol. uridine kinase (dCTP:Uridine), encoded by 469596.3.peg.325.
- dUTP + Uridine => dUDP + H+ + UMP in the cytosol. uridine kinase (dUTP:Uridine), encoded by 469596.3.peg.325.
- dATP + Uridine => dADP + H+ + UMP in the cytosol. uridine kinase (dATP:Uridine), encoded by 469596.3.peg.325.
- dGTP + Uridine => dGDP + H+ + UMP in the cytosol. uridine kinase (dGTP:Uridine), encoded by 469596.3.peg.325.
- dTTP + Uridine => dTDP + H+ + UMP in the cytosol. uridine kinase (dTTP:Uridine), encoded by 469596.3.peg.325.
- alpha-D-Ribose 5-phosphate + uracil <=> H2O + Pseudouridine 5-phosphate in the cytosol. yUMP synthetase, encoded by (469596.3.peg.1483 and 469596.3.peg.1651 and 469596.3.peg.2530 and 469596.3.peg.308) or (469596.3.peg.1483 and 469596.3.peg.1651 and 469596.3.peg.2658 and 469596.3.peg.308) or (469596.3.peg.1483 and 469596.3.peg.2530 and 469596.3.peg.2553 and 469596.3.peg.308) or (469596.3.peg.1483 and 469596.3.peg.2530 and 469596.3.peg.308 and 469596.3.peg.507) or (469596.3.peg.1483 and 469596.3.peg.2553 and 469596.3.peg.2658 and 469596.3.peg.308) or (469596.3.peg.1483 and 469596.3.peg.2658 and 469596.3.peg.308 and 469596.3.peg.507) or (469596.3.peg.2458 and 469596.3.peg.3748).

Genes: 469596.3.peg.2724, 469596.3.peg.2170, 469596.3.peg.2180, 469596.3.peg.2181, 469596.3.peg.2136, 469596.3.peg.2721, 469596.3.peg.2722, 469596.3.peg.2988, 469596.3.peg.2723, 469596.3.peg.288, 469596.3.peg.289, 469596.3.peg.325, 469596.3.peg.753, 469596.3.peg.1483, 469596.3.peg.1651, 469596.3.peg.2530, 469596.3.peg.308, 469596.3.peg.2658, 469596.3.peg.2553, 469596.3.peg.507, 469596.3.peg.2458, 469596.3.peg.3748